Fatty acid metabolism - Burkholderia savannae
KEGG pathway bsav01212
Organism: Burkholderia savannae (Prokaryotes > Bacteria > Betaproteobacteria > Burkholderia)
Projected from a reference pathway through KEGG orthologs, so not all of it need apply to this organism.
Class: Pathway map

[Fatty acid biosynthesis, elongation (module M00083, complete in this genome)]
Step 1: Acetyl-[acyl-carrier protein] + Malonyl-[acyl-carrier protein] => Acetoacetyl-[acp]. Acetyl-[acyl-carrier protein] + Malonyl-[acyl-carrier protein] <=> Acetoacetyl-[acp] + CO2 + Acyl-carrier protein (R04355, EC 2.3.1.179). Catalysed by 3-oxoacyl-[acyl-carrier-protein] synthase II: WS86_06195.
Step 2: Acetoacetyl-[acp] => (3R)-3-Hydroxybutanoyl-[acyl-carrier protein]. (3R)-3-Hydroxybutanoyl-[acyl-carrier protein] + NADP+ <=> Acetoacetyl-[acp] + NADPH + H+ (R04533, EC 1.1.1.100). Catalysed by 3-oxoacyl-[acyl-carrier protein] reductase: fabG (WS86_06185), WS86_12990, fabG (WS86_13920), WS86_23075.
Step 3: (3R)-3-Hydroxybutanoyl-[acyl-carrier protein] => But-2-enoyl-[acyl-carrier protein]. (3R)-3-Hydroxybutanoyl-[acyl-carrier protein] <=> But-2-enoyl-[acyl-carrier protein] + H2O (R04428, EC 4.2.1.59). Catalysed by 3-hydroxyacyl-[acyl-carrier-protein] dehydratase: fabZ (WS86_07755).
Step 4: But-2-enoyl-[acyl-carrier protein] => Butyryl-[acp]. Butyryl-[acp] + NAD+ <=> But-2-enoyl-[acyl-carrier protein] + NADH + H+ (R04429, EC 1.3.1.9). Catalysed by enoyl-[acyl-carrier protein] reductase I: WS86_07445, WS86_22330; enoyl-[acyl-carrier protein] reductase / trans-2-enoyl-CoA reductase (NAD+): WS86_11075. Alternatively: Butyryl-[acp] + NADP+ <=> But-2-enoyl-[acyl-carrier protein] + NADPH + H+ (R04430, EC 1.3.1.10). Catalysed by enoyl-[acyl-carrier protein] reductase I: WS86_07445, WS86_22330.
Step 5: Butyryl-[acp] + Malonyl-[acyl-carrier protein] => 3-Oxohexanoyl-[acp]. Butyryl-[acp] + Malonyl-[acyl-carrier protein] <=> 3-Oxohexanoyl-[acp] + CO2 + Acyl-carrier protein (R04952, EC 2.3.1.179). Catalysed by 3-oxoacyl-[acyl-carrier-protein] synthase II: WS86_06195.
Step 6: 3-Oxohexanoyl-[acp] => (3R)-3-Hydroxyhexanoyl-[acyl-carrier protein]. (3R)-3-Hydroxyhexanoyl-[acyl-carrier protein] + NADP+ <=> 3-Oxohexanoyl-[acp] + NADPH + H+ (R04953, EC 1.1.1.100). Catalysed by 3-oxoacyl-[acyl-carrier protein] reductase: fabG, WS86_12990, WS86_23075.
Step 7: (3R)-3-Hydroxyhexanoyl-[acyl-carrier protein] => trans-Hex-2-enoyl-[acp]. (3R)-3-Hydroxyhexanoyl-[acyl-carrier protein] <=> trans-Hex-2-enoyl-[acp] + H2O (R04954, EC 4.2.1.59). Catalysed by 3-hydroxyacyl-[acyl-carrier-protein] dehydratase: fabZ.
Step 8: trans-Hex-2-enoyl-[acp] => Hexanoyl-[acp]. Hexanoyl-[acp] + NAD+ <=> trans-Hex-2-enoyl-[acp] + NADH + H+ (R04955, EC 1.3.1.9). Catalysed by enoyl-[acyl-carrier protein] reductase I: WS86_07445, WS86_22330; enoyl-[acyl-carrier protein] reductase / trans-2-enoyl-CoA reductase (NAD+): WS86_11075. Alternatively: Hexanoyl-[acp] + NADP+ <=> trans-Hex-2-enoyl-[acp] + NADPH + H+ (R04956, EC 1.3.1.10). Catalysed by enoyl-[acyl-carrier protein] reductase I: WS86_07445, WS86_22330.
Step 9: Hexanoyl-[acp] + Malonyl-[acyl-carrier protein] => 3-Oxooctanoyl-[acp]. Hexanoyl-[acp] + Malonyl-[acyl-carrier protein] <=> 3-Oxooctanoyl-[acp] + CO2 + Acyl-carrier protein (R04957, EC 2.3.1.179). Catalysed by 3-oxoacyl-[acyl-carrier-protein] synthase II: WS86_06195.
Step 10: 3-Oxooctanoyl-[acp] => (3R)-3-Hydroxyoctanoyl-[acyl-carrier protein]. (3R)-3-Hydroxyoctanoyl-[acyl-carrier protein] + NADP+ <=> 3-Oxooctanoyl-[acp] + NADPH + H+ (R04536, EC 1.1.1.100). Catalysed by 3-oxoacyl-[acyl-carrier protein] reductase: fabG, WS86_12990, WS86_23075.
Step 11: (3R)-3-Hydroxyoctanoyl-[acyl-carrier protein] => trans-Oct-2-enoyl-[acp]. (3R)-3-Hydroxyoctanoyl-[acyl-carrier protein] <=> trans-Oct-2-enoyl-[acp] + H2O (R04537, EC 4.2.1.59). Catalysed by 3-hydroxyacyl-[acyl-carrier-protein] dehydratase: fabZ.
Step 12: trans-Oct-2-enoyl-[acp] => Octanoyl-[acp]. Octanoyl-[acp] + NAD+ <=> trans-Oct-2-enoyl-[acp] + NADH + H+ (R04958, EC 1.3.1.9). Catalysed by enoyl-[acyl-carrier protein] reductase I: WS86_07445, WS86_22330; enoyl-[acyl-carrier protein] reductase / trans-2-enoyl-CoA reductase (NAD+): WS86_11075. Alternatively: Octanoyl-[acp] + NADP+ <=> trans-Oct-2-enoyl-[acp] + NADPH + H+ (R04959, EC 1.3.1.10). Catalysed by enoyl-[acyl-carrier protein] reductase I: WS86_07445, WS86_22330.
Step 13: Octanoyl-[acp] + Malonyl-[acyl-carrier protein] => 3-Oxodecanoyl-[acp]. Octanoyl-[acp] + Malonyl-[acyl-carrier protein] <=> 3-Oxodecanoyl-[acp] + CO2 + Acyl-carrier protein (R04960, EC 2.3.1.179). Catalysed by 3-oxoacyl-[acyl-carrier-protein] synthase II: WS86_06195.
Step 14: 3-Oxodecanoyl-[acp] => (3R)-3-Hydroxydecanoyl-[acyl-carrier protein]. (3R)-3-Hydroxydecanoyl-[acyl-carrier protein] + NADP+ <=> 3-Oxodecanoyl-[acp] + NADPH (R04534, EC 1.1.1.100). Catalysed by 3-oxoacyl-[acyl-carrier protein] reductase: fabG, WS86_12990, WS86_23075.
Step 15: (3R)-3-Hydroxydecanoyl-[acyl-carrier protein] => trans-Dec-2-enoyl-[acp]. (3R)-3-Hydroxydecanoyl-[acyl-carrier protein] <=> trans-Dec-2-enoyl-[acp] + H2O (R04535, EC 4.2.1.59). Catalysed by 3-hydroxyacyl-[acyl-carrier-protein] dehydratase: fabZ.
Step 16: trans-Dec-2-enoyl-[acp] => Decanoyl-[acp]. Decanoyl-[acp] + NAD+ <=> trans-Dec-2-enoyl-[acp] + NADH + H+ (R04961, EC 1.3.1.9). Catalysed by enoyl-[acyl-carrier protein] reductase I: WS86_07445, WS86_22330; enoyl-[acyl-carrier protein] reductase / trans-2-enoyl-CoA reductase (NAD+): WS86_11075. Alternatively: Decanoyl-[acp] + NADP+ <=> trans-Dec-2-enoyl-[acp] + NADPH + H+ (R04962, EC 1.3.1.10). Catalysed by enoyl-[acyl-carrier protein] reductase I: WS86_07445, WS86_22330.
Step 17: Decanoyl-[acp] + Malonyl-[acyl-carrier protein] => 3-Oxododecanoyl-[acp]. Decanoyl-[acp] + Malonyl-[acyl-carrier protein] <=> 3-Oxododecanoyl-[acp] + CO2 + Acyl-carrier protein (R04963, EC 2.3.1.179). Catalysed by 3-oxoacyl-[acyl-carrier-protein] synthase II: WS86_06195.
Step 18: 3-Oxododecanoyl-[acp] => (3R)-3-Hydroxydodecanoyl-[acyl-carrier protein]. (3R)-3-Hydroxydodecanoyl-[acyl-carrier protein] + NADP+ <=> 3-Oxododecanoyl-[acp] + NADPH + H+ (R04964, EC 1.1.1.100). Catalysed by 3-oxoacyl-[acyl-carrier protein] reductase: fabG, WS86_12990, WS86_23075.
Step 19: (3R)-3-Hydroxydodecanoyl-[acyl-carrier protein] => trans-Dodec-2-enoyl-[acp]. (3R)-3-Hydroxydodecanoyl-[acyl-carrier protein] <=> trans-Dodec-2-enoyl-[acp] + H2O (R04965, EC 4.2.1.59). Catalysed by 3-hydroxyacyl-[acyl-carrier-protein] dehydratase: fabZ.
Step 20: trans-Dodec-2-enoyl-[acp] => Dodecanoyl-[acyl-carrier protein]. Dodecanoyl-[acyl-carrier protein] + NAD+ <=> trans-Dodec-2-enoyl-[acp] + NADH + H+ (R04724, EC 1.3.1.9). Catalysed by enoyl-[acyl-carrier protein] reductase I: WS86_07445, WS86_22330; enoyl-[acyl-carrier protein] reductase / trans-2-enoyl-CoA reductase (NAD+): WS86_11075. Alternatively: Dodecanoyl-[acyl-carrier protein] + NADP+ <=> trans-Dodec-2-enoyl-[acp] + NADPH + H+ (R04725, EC 1.3.1.10). Catalysed by enoyl-[acyl-carrier protein] reductase I: WS86_07445, WS86_22330.
Step 21: Dodecanoyl-[acyl-carrier protein] + Malonyl-[acyl-carrier protein] => 3-Oxotetradecanoyl-[acp]. Dodecanoyl-[acyl-carrier protein] + Malonyl-[acyl-carrier protein] <=> 3-Oxotetradecanoyl-[acp] + CO2 + Acyl-carrier protein (R04726, EC 2.3.1.179). Catalysed by 3-oxoacyl-[acyl-carrier-protein] synthase II: WS86_06195.
Step 22: 3-Oxotetradecanoyl-[acp] => (3R)-3-Hydroxytetradecanoyl-[acyl-carrier protein]. (3R)-3-Hydroxytetradecanoyl-[acyl-carrier protein] + NADP+ <=> 3-Oxotetradecanoyl-[acp] + NADPH + H+ (R04566, EC 1.1.1.100). Catalysed by 3-oxoacyl-[acyl-carrier protein] reductase: fabG, WS86_12990, WS86_23075.
Step 23: (3R)-3-Hydroxytetradecanoyl-[acyl-carrier protein] => trans-Tetradec-2-enoyl-[acp]. (3R)-3-Hydroxytetradecanoyl-[acyl-carrier protein] <=> trans-Tetradec-2-enoyl-[acp] + H2O (R04568, EC 4.2.1.59). Catalysed by 3-hydroxyacyl-[acyl-carrier-protein] dehydratase: fabZ.
Step 24: trans-Tetradec-2-enoyl-[acp] => Tetradecanoyl-[acp]. Tetradecanoyl-[acp] + NAD+ <=> trans-Tetradec-2-enoyl-[acp] + NADH + H+ (R04966, EC 1.3.1.9). Catalysed by enoyl-[acyl-carrier protein] reductase I: WS86_07445, WS86_22330; enoyl-[acyl-carrier protein] reductase / trans-2-enoyl-CoA reductase (NAD+): WS86_11075. Alternatively: Tetradecanoyl-[acp] + NADP+ <=> trans-Tetradec-2-enoyl-[acp] + NADPH + H+ (R04967, EC 1.3.1.10). Catalysed by enoyl-[acyl-carrier protein] reductase I: WS86_07445, WS86_22330.
Step 25: Tetradecanoyl-[acp] + Malonyl-[acyl-carrier protein] => 3-Oxohexadecanoyl-[acp]. Tetradecanoyl-[acp] + Malonyl-[acyl-carrier protein] <=> 3-Oxohexadecanoyl-[acp] + CO2 + Acyl-carrier protein (R04968, EC 2.3.1.179). Catalysed by 3-oxoacyl-[acyl-carrier-protein] synthase II: WS86_06195.
Step 26: 3-Oxohexadecanoyl-[acp] => (3R)-3-Hydroxypalmitoyl-[acyl-carrier protein]. (3R)-3-Hydroxypalmitoyl-[acyl-carrier protein] + NADP+ <=> 3-Oxohexadecanoyl-[acp] + NADPH + H+ (R04543, EC 1.1.1.100). Catalysed by 3-oxoacyl-[acyl-carrier protein] reductase: fabG, WS86_12990, WS86_23075.
Step 27: (3R)-3-Hydroxypalmitoyl-[acyl-carrier protein] => trans-Hexadec-2-enoyl-[acp]. (3R)-3-Hydroxypalmitoyl-[acyl-carrier protein] <=> trans-Hexadec-2-enoyl-[acp] + H2O (R04544, EC 4.2.1.59). Catalysed by 3-hydroxyacyl-[acyl-carrier-protein] dehydratase: fabZ.
Step 28: trans-Hexadec-2-enoyl-[acp] => Hexadecanoyl-[acp]. Hexadecanoyl-[acp] + NAD+ <=> trans-Hexadec-2-enoyl-[acp] + NADH + H+ (R04969, EC 1.3.1.9). Catalysed by enoyl-[acyl-carrier protein] reductase I: WS86_07445, WS86_22330; enoyl-[acyl-carrier protein] reductase / trans-2-enoyl-CoA reductase (NAD+): WS86_11075. Alternatively: Hexadecanoyl-[acp] + NADP+ <=> trans-Hexadec-2-enoyl-[acp] + NADPH + H+ (R04970, EC 1.3.1.10). Catalysed by enoyl-[acyl-carrier protein] reductase I: WS86_07445, WS86_22330.

[beta-Oxidation (module M00087, complete in this genome)]
Step 1: Palmitoyl-CoA => trans-Hexadec-2-enoyl-CoA. Palmitoyl-CoA + FAD <=> trans-Hexadec-2-enoyl-CoA + FADH2 (R01279, EC 1.3.8.7, 1.3.8.8). Catalysed by acyl-CoA dehydrogenase: WS86_12645, WS86_15920, WS86_16450, WS86_24645, WS86_28410, WS86_29355; long-chain-acyl-CoA dehydrogenase: WS86_00480.
Step 2: trans-Hexadec-2-enoyl-CoA <=> (S)-3-Hydroxyhexadecanoyl-CoA. (S)-3-Hydroxyhexadecanoyl-CoA <=> trans-Hexadec-2-enoyl-CoA + H2O (R04738, EC 4.2.1.17). Catalysed by enoyl-CoA hydratase: WS86_03000; 3-hydroxyacyl-CoA dehydrogenase / enoyl-CoA hydratase / 3-hydroxybutyryl-CoA epimerase: WS86_00470.
Step 3: (S)-3-Hydroxyhexadecanoyl-CoA <=> 3-Oxopalmitoyl-CoA. (S)-3-Hydroxyhexadecanoyl-CoA + NAD+ <=> 3-Oxopalmitoyl-CoA + NADH + H+ (R04737, EC 1.1.1.35). Catalysed by 3-hydroxyacyl-CoA dehydrogenase / enoyl-CoA hydratase / 3-hydroxybutyryl-CoA epimerase: WS86_00470; 3-hydroxyacyl-CoA dehydrogenase: WS86_08270, WS86_15750, WS86_16770.
Step 4: 3-Oxopalmitoyl-CoA <=> Tetradecanoyl-CoA + Acetyl-CoA. Tetradecanoyl-CoA + Acetyl-CoA <=> CoA + 3-Oxopalmitoyl-CoA (R03991, EC 2.3.1.16). Catalysed by acetyl-CoA acyltransferase: WS86_15745.
Step 5: Tetradecanoyl-CoA => trans-Tetradec-2-enoyl-CoA. Tetradecanoyl-CoA + FAD <=> trans-Tetradec-2-enoyl-CoA + FADH2 (R03990, EC 1.3.8.7, 1.3.8.8). Catalysed by acyl-CoA dehydrogenase: WS86_12645, WS86_15920, WS86_16450, WS86_24645, WS86_28410, WS86_29355; long-chain-acyl-CoA dehydrogenase: WS86_00480.
Step 6: trans-Tetradec-2-enoyl-CoA <=> (S)-3-Hydroxytetradecanoyl-CoA. (S)-3-Hydroxytetradecanoyl-CoA <=> trans-Tetradec-2-enoyl-CoA + H2O (R04740, EC 4.2.1.17). Catalysed by enoyl-CoA hydratase: WS86_03000; 3-hydroxyacyl-CoA dehydrogenase / enoyl-CoA hydratase / 3-hydroxybutyryl-CoA epimerase: WS86_00470.
Step 7: (S)-3-Hydroxytetradecanoyl-CoA <=> 3-Oxotetradecanoyl-CoA. (S)-3-Hydroxytetradecanoyl-CoA + NAD+ <=> 3-Oxotetradecanoyl-CoA + NADH (R04739, EC 1.1.1.35). Catalysed by 3-hydroxyacyl-CoA dehydrogenase / enoyl-CoA hydratase / 3-hydroxybutyryl-CoA epimerase: WS86_00470; 3-hydroxyacyl-CoA dehydrogenase: WS86_08270, WS86_15750, WS86_16770.
Step 8: 3-Oxotetradecanoyl-CoA <=> Lauroyl-CoA + Acetyl-CoA. Lauroyl-CoA + Acetyl-CoA <=> CoA + 3-Oxotetradecanoyl-CoA (R03858, EC 2.3.1.16). Catalysed by acetyl-CoA acyltransferase: WS86_15745.
Step 9: Lauroyl-CoA => 2-trans-Dodecenoyl-CoA. Lauroyl-CoA + FAD <=> 2-trans-Dodecenoyl-CoA + FADH2 (R03857, EC 1.3.8.7, 1.3.8.8). Catalysed by acyl-CoA dehydrogenase: WS86_12645, WS86_15920, WS86_16450, WS86_24645, WS86_28410, WS86_29355; long-chain-acyl-CoA dehydrogenase: WS86_00480.
Step 10: 2-trans-Dodecenoyl-CoA <=> (S)-3-Hydroxydodecanoyl-CoA. (S)-3-Hydroxydodecanoyl-CoA <=> 2-trans-Dodecenoyl-CoA + H2O (R04170, EC 4.2.1.17). Catalysed by enoyl-CoA hydratase: WS86_03000; 3-hydroxyacyl-CoA dehydrogenase / enoyl-CoA hydratase / 3-hydroxybutyryl-CoA epimerase: WS86_00470.
Step 11: (S)-3-Hydroxydodecanoyl-CoA <=> 3-Oxododecanoyl-CoA. (S)-3-Hydroxydodecanoyl-CoA + NAD+ <=> 3-Oxododecanoyl-CoA + NADH + H+ (R04741, EC 1.1.1.35). Catalysed by 3-hydroxyacyl-CoA dehydrogenase / enoyl-CoA hydratase / 3-hydroxybutyryl-CoA epimerase: WS86_00470; 3-hydroxyacyl-CoA dehydrogenase: WS86_08270, WS86_15750, WS86_16770.
Step 12: 3-Oxododecanoyl-CoA <=> Decanoyl-CoA + Acetyl-CoA. Decanoyl-CoA + Acetyl-CoA <=> CoA + 3-Oxododecanoyl-CoA (R04742, EC 2.3.1.16). Catalysed by acetyl-CoA acyltransferase: WS86_15745.
Step 13: Decanoyl-CoA => trans-Dec-2-enoyl-CoA. Decanoyl-CoA + FAD <=> trans-Dec-2-enoyl-CoA + FADH2 (R04754, EC 1.3.8.7, 1.3.8.8). Catalysed by acyl-CoA dehydrogenase: WS86_12645, WS86_15920, WS86_16450, WS86_24645, WS86_28410, WS86_29355; long-chain-acyl-CoA dehydrogenase: WS86_00480.
Step 14: trans-Dec-2-enoyl-CoA <=> (S)-Hydroxydecanoyl-CoA. (S)-Hydroxydecanoyl-CoA <=> trans-Dec-2-enoyl-CoA + H2O (R04744, EC 4.2.1.17). Catalysed by enoyl-CoA hydratase: WS86_03000; 3-hydroxyacyl-CoA dehydrogenase / enoyl-CoA hydratase / 3-hydroxybutyryl-CoA epimerase: WS86_00470.
Step 15: (S)-Hydroxydecanoyl-CoA <=> 3-Oxodecanoyl-CoA. (S)-Hydroxydecanoyl-CoA + NAD+ <=> 3-Oxodecanoyl-CoA + NADH + H+ (R04743, EC 1.1.1.35). Catalysed by 3-hydroxyacyl-CoA dehydrogenase: WS86_08270, WS86_15750, WS86_16770.
Step 16: 3-Oxodecanoyl-CoA <=> Octanoyl-CoA + Acetyl-CoA. Octanoyl-CoA + Acetyl-CoA <=> CoA + 3-Oxodecanoyl-CoA (R03778, EC 2.3.1.16). Catalysed by acetyl-CoA acyltransferase: WS86_15745.
Step 17: Octanoyl-CoA => trans-Oct-2-enoyl-CoA. Octanoyl-CoA + FAD <=> trans-Oct-2-enoyl-CoA + FADH2 (R03777, EC 1.3.8.7, 1.3.8.8). Catalysed by acyl-CoA dehydrogenase: WS86_12645, WS86_15920, WS86_16450, WS86_24645, WS86_28410, WS86_29355; long-chain-acyl-CoA dehydrogenase: WS86_00480.
Step 18: trans-Oct-2-enoyl-CoA <=> (S)-3-Hydroxyoctanoyl-CoA. (S)-3-Hydroxyoctanoyl-CoA <=> trans-Oct-2-enoyl-CoA + H2O (R04746, EC 4.2.1.17). Catalysed by enoyl-CoA hydratase: WS86_03000; 3-hydroxyacyl-CoA dehydrogenase / enoyl-CoA hydratase / 3-hydroxybutyryl-CoA epimerase: WS86_00470.
Step 19: (S)-3-Hydroxyoctanoyl-CoA <=> 3-Oxooctanoyl-CoA. (S)-3-Hydroxyoctanoyl-CoA + NAD+ <=> 3-Oxooctanoyl-CoA + NADH + H+ (R04745, EC 1.1.1.35). Catalysed by 3-hydroxyacyl-CoA dehydrogenase / enoyl-CoA hydratase / 3-hydroxybutyryl-CoA epimerase: WS86_00470; 3-hydroxyacyl-CoA dehydrogenase: WS86_08270, WS86_15750, WS86_16770.
Step 20: 3-Oxooctanoyl-CoA <=> Hexanoyl-CoA + Acetyl-CoA. Hexanoyl-CoA + Acetyl-CoA <=> CoA + 3-Oxooctanoyl-CoA (R04747, EC 2.3.1.16). Catalysed by acetyl-CoA acyltransferase: WS86_15745.
Step 21: Hexanoyl-CoA => trans-Hex-2-enoyl-CoA. Hexanoyl-CoA + FAD <=> trans-Hex-2-enoyl-CoA + FADH2 (R04751, EC 1.3.8.7, 1.3.8.8). Catalysed by acyl-CoA dehydrogenase: WS86_12645, WS86_15920, WS86_16450, WS86_24645, WS86_28410, WS86_29355; long-chain-acyl-CoA dehydrogenase: WS86_00480.
Step 22: trans-Hex-2-enoyl-CoA <=> (S)-Hydroxyhexanoyl-CoA. (S)-Hydroxyhexanoyl-CoA <=> trans-Hex-2-enoyl-CoA + H2O (R04749, EC 4.2.1.17). Catalysed by enoyl-CoA hydratase: WS86_03000; 3-hydroxyacyl-CoA dehydrogenase / enoyl-CoA hydratase / 3-hydroxybutyryl-CoA epimerase: WS86_00470.
Step 23: (S)-Hydroxyhexanoyl-CoA <=> 3-Oxohexanoyl-CoA. (S)-Hydroxyhexanoyl-CoA + NAD+ <=> 3-Oxohexanoyl-CoA + NADH + H+ (R04748, EC 1.1.1.35). Catalysed by 3-hydroxyacyl-CoA dehydrogenase / enoyl-CoA hydratase / 3-hydroxybutyryl-CoA epimerase: WS86_00470; 3-hydroxyacyl-CoA dehydrogenase: WS86_08270, WS86_15750, WS86_16770.
Step 24: 3-Oxohexanoyl-CoA <=> Butanoyl-CoA + Acetyl-CoA. Acetyl-CoA + Butanoyl-CoA <=> CoA + 3-Oxohexanoyl-CoA (R01177, EC 2.3.1.16, 2.3.1.9). Catalysed by acetyl-CoA C-acetyltransferase: WS86_00475, WS86_08280, WS86_08860, WS86_08895, WS86_17005, WS86_17035; acetyl-CoA acyltransferase: WS86_15745.
Step 25: Butanoyl-CoA <=> Crotonoyl-CoA. Butanoyl-CoA + FAD <=> FADH2 + Crotonoyl-CoA (R01175, EC 1.3.8.7). Catalysed by acyl-CoA dehydrogenase: WS86_12645, WS86_15920, WS86_16450, WS86_24645, WS86_28410, WS86_29355.
Step 26: Crotonoyl-CoA <=> (S)-3-Hydroxybutanoyl-CoA. (S)-3-Hydroxybutanoyl-CoA <=> Crotonoyl-CoA + H2O (R03026, EC 4.2.1.17). Catalysed by enoyl-CoA hydratase: WS86_03000; 3-hydroxyacyl-CoA dehydrogenase / enoyl-CoA hydratase / 3-hydroxybutyryl-CoA epimerase: WS86_00470.
Step 27: (S)-3-Hydroxybutanoyl-CoA <=> Acetoacetyl-CoA. (S)-3-Hydroxybutanoyl-CoA + NAD+ <=> Acetoacetyl-CoA + NADH + H+ (R01975, EC 1.1.1.35). Catalysed by 3-hydroxyacyl-CoA dehydrogenase / enoyl-CoA hydratase / 3-hydroxybutyryl-CoA epimerase: WS86_00470; 3-hydroxyacyl-CoA dehydrogenase: WS86_08270, WS86_15750, WS86_16770.
Step 28: Acetoacetyl-CoA <=> Acetyl-CoA. 2 Acetyl-CoA <=> CoA + Acetoacetyl-CoA (R00238, EC 2.3.1.16, 2.3.1.9). Catalysed by acetyl-CoA C-acetyltransferase: WS86_00475, WS86_08280, WS86_08860, WS86_08895, WS86_17005, WS86_17035; acetyl-CoA acyltransferase: WS86_15745.

[Fatty acid biosynthesis, initiation (module M00082, complete in this genome)]
Step 1: Acetyl-CoA => Malonyl-CoA. ATP + Acetyl-CoA + HCO3- <=> ADP + Orthophosphate + Malonyl-CoA (R00742, EC 6.4.1.2). Catalysed by acetyl-CoA carboxylase, biotin carboxylase subunit: WS86_03310, WS86_15320; acetyl-CoA carboxylase carboxyl transferase subunit alpha: WS86_07365; acetyl-CoA carboxylase carboxyl transferase subunit beta: WS86_27380; acetyl-CoA carboxylase biotin carboxyl carrier protein: WS86_03315.
Step 2: Malonyl-CoA => Malonyl-[acyl-carrier protein]. Malonyl-CoA + Acyl-carrier protein <=> CoA + Malonyl-[acyl-carrier protein] (R01626, EC 2.3.1.39). Catalysed by [acyl-carrier-protein] S-malonyltransferase: WS86_06180, WS86_12015.
Step 3: From the substrate of step 1: Acetyl-CoA => Acetyl-[acyl-carrier protein]. Reaction R01624. No gene is listed for this step.
Step 4: Acetyl-[acyl-carrier protein] + Malonyl-[acyl-carrier protein] => Acetoacetyl-[acp]. Reaction R04355 (WS86_06195), as in step 1 of module M00083.
  Alternative to steps 3-4: Acetyl-CoA + Malonyl-[acyl-carrier protein] => Acetoacetyl-[acp]. Acetyl-CoA + Malonyl-[acyl-carrier protein] <=> Acetoacetyl-[acp] + CoA + CO2 (R10707, EC 2.3.1.180). Catalysed by 3-oxoacyl-[acyl-carrier-protein] synthase III: WS86_06175, WS86_21095.

[Further reactions]
  Hexadecanoic acid => Palmitoyl-CoA. ATP + Hexadecanoic acid + CoA <=> AMP + Palmitoyl-CoA + Diphosphate (R01280, EC 6.2.1.3). Catalysed by long-chain-fatty-acid---CoA ligase: WS86_03035, WS86_10415, WS86_14645, WS86_21720, WS86_29400, WS86_30470.
  Hexadecanoyl-[acp] => 3-Oxostearoyl-[acp]. Hexadecanoyl-[acp] + Malonyl-[acyl-carrier protein] <=> 3-Oxostearoyl-[acp] + Acyl-carrier protein + CO2 (R07762, EC 2.3.1.179). Catalysed by 3-oxoacyl-[acyl-carrier-protein] synthase II: WS86_06195.
  3-Oxostearoyl-[acp] => (3R)-3-Hydroxyoctadecanoyl-[acyl-carrier protein]. 3-Oxostearoyl-[acp] + NADPH + H+ <=> (3R)-3-Hydroxyoctadecanoyl-[acyl-carrier protein] + NADP+ (R07763, EC 1.1.1.100). Catalysed by 3-oxoacyl-[acyl-carrier protein] reductase: fabG, WS86_12990, WS86_23075.
  (3R)-3-Hydroxyoctadecanoyl-[acyl-carrier protein] => (2E)-Octadecenoyl-[acp]. (3R)-3-Hydroxyoctadecanoyl-[acyl-carrier protein] <=> (2E)-Octadecenoyl-[acp] + H2O (R07764, EC 2.3.1.-, 4.2.1.-). Catalysed by 3-hydroxyacyl-[acyl-carrier-protein] dehydratase: fabZ.
  (2E)-Octadecenoyl-[acp] => Octadecanoyl-[acyl-carrier protein]. (2E)-Octadecenoyl-[acp] + NADH + H+ <=> Octadecanoyl-[acyl-carrier protein] + NAD+ (R07765, EC 1.3.1.9). Catalysed by enoyl-[acyl-carrier protein] reductase I: WS86_07445, WS86_22330.
  Links Stearoyl-CoA and Oleoyl-CoA. Stearoyl-CoA + 2 Ferrocytochrome b5 + Oxygen + 2 H+ <=> Oleoyl-CoA + 2 Ferricytochrome b5 + 2 H2O (R02222, EC 1.14.19.1). Catalysed by stearoyl-CoA desaturase (Delta-9 desaturase): WS86_14385, WS86_29420, WS86_29435.

[Modules complete in this genome]
  beta-Oxidation, acyl-CoA synthesis (M00086)
  Fatty acid biosynthesis, initiation (M00082)
  Fatty acid biosynthesis, elongation (M00083)
  beta-Oxidation (M00087)
